Microbial metabolism in diverse environments - Cellulomonas wangleii (part 1 of 2)
KEGG pathway cwan01120
Organism: Cellulomonas wangleii (Prokaryotes > Bacteria > Actinomycetota > Cellulomonas)
Derived from the reference map by orthology, which does not show that the pathway is active here.
Class: Pathway map

Pentose phosphate pathway, non-oxidative phase, fructose-6P => ribose-5P (module M00007, complete in this genome)
1) D-Fructose 6-phosphate + D-Glyceraldehyde 3-phosphate <=> D-Erythrose 4-phosphate + D-Xylulose 5-phosphate (R01067, EC 2.2.1.1). Catalysed by transketolase: KG103_09820.
2) D-Erythrose 4-phosphate + D-Fructose 6-phosphate <=> Sedoheptulose 7-phosphate + D-Glyceraldehyde 3-phosphate. Sedoheptulose 7-phosphate + D-Glyceraldehyde 3-phosphate <=> D-Erythrose 4-phosphate + D-Fructose 6-phosphate (R08575, EC 2.2.1.2). Catalysed by transaldolase: tal (KG103_09825).
3) Sedoheptulose 7-phosphate + D-Glyceraldehyde 3-phosphate <=> D-Ribose 5-phosphate + D-Xylulose 5-phosphate (R01641, EC 2.2.1.1). Catalysed by transketolase: KG103_09820.
4) D-Xylulose 5-phosphate <=> D-Ribulose 5-phosphate. D-Ribulose 5-phosphate <=> D-Xylulose 5-phosphate (R01529, EC 5.1.3.1). Catalysed by ribulose-phosphate 3-epimerase: rpe (KG103_09435).
5) D-Ribulose 5-phosphate <=> D-Ribose 5-phosphate. D-Ribose 5-phosphate <=> D-Ribulose 5-phosphate (R01056, EC 5.3.1.6). Catalysed by ribose 5-phosphate isomerase B: KG103_00870, KG103_06945.

Phosphate acetyltransferase-acetate kinase pathway, acetyl-CoA => acetate (module M00579, complete in this genome)
1) Acetyl-CoA <=> Acetyl phosphate. Acetyl-CoA + Orthophosphate <=> CoA + Acetyl phosphate (R00230, EC 2.3.1.8). Catalysed by phosphate acetyltransferase: pta (KG103_12965).
2) Acetyl phosphate <=> Acetate. ATP + Acetate <=> ADP + Acetyl phosphate (R00315, EC 2.7.2.1). Catalysed by acetate kinase: KG103_12970.

CAM (Crassulacean acid metabolism), dark (module M00168, complete in this genome)
1) Phosphoenolpyruvate + CO2 <=> Oxaloacetate. Orthophosphate + Oxaloacetate <=> H2O + Phosphoenolpyruvate + CO2 (R00345, EC 4.1.1.31). Catalysed by phosphoenolpyruvate carboxylase: KG103_11460.
2) Oxaloacetate <=> (S)-Malate. (S)-Malate + NAD+ <=> Oxaloacetate + NADH + H+ (R00342, EC 1.1.1.37). Catalysed by malate dehydrogenase: KG103_12715.

Pentose phosphate pathway (Pentose phosphate cycle) (module M00004, partly present)
1) beta-D-Glucose 6-phosphate <=> D-Glucono-1,5-lactone 6-phosphate. beta-D-Glucose 6-phosphate + NADP+ <=> D-Glucono-1,5-lactone 6-phosphate + NADPH + H+ (R02736, EC 1.1.1.363, 1.1.1.49). Catalysed by glucose-6-phosphate 1-dehydrogenase: KG103_09830. Alternatively: beta-D-Glucose 6-phosphate + NAD+ <=> D-Glucono-1,5-lactone 6-phosphate + NADH + H+ (R10907, EC 1.1.1.363). Catalysed by glucose-6-phosphate 1-dehydrogenase: KG103_09830.
2) D-Glucono-1,5-lactone 6-phosphate <=> 6-Phospho-D-gluconate. Reaction R02035. No gene is listed for this step.
3) 6-Phospho-D-gluconate <=> D-Ribulose 5-phosphate. 6-Phospho-D-gluconate + NADP+ <=> D-Ribulose 5-phosphate + CO2 + NADPH + H+ (R01528, EC 1.1.1.44). Catalysed by 6-phosphogluconate dehydrogenase: gnd (KG103_00015), gndA (KG103_08715). Alternatively: 6-Phospho-D-gluconate + NAD+ <=> D-Ribulose 5-phosphate + CO2 + NADH + H+ (R10221, EC 1.1.1.343). Catalysed by 6-phosphogluconate dehydrogenase: gnd, gndA.
4) D-Ribulose 5-phosphate <=> D-Xylulose 5-phosphate. Reaction R01529 (rpe), as in step 4 of module M00007.
5) From the product of step 3: D-Ribulose 5-phosphate <=> D-Ribose 5-phosphate. Reaction R01056 (KG103_00870, KG103_06945), as in step 5 of module M00007.
6) D-Ribose 5-phosphate + D-Xylulose 5-phosphate <=> Sedoheptulose 7-phosphate + D-Glyceraldehyde 3-phosphate. Reaction R01641 (KG103_09820), as in step 3 of module M00007.
7) Sedoheptulose 7-phosphate + D-Glyceraldehyde 3-phosphate <=> D-Erythrose 4-phosphate + D-Fructose 6-phosphate. Reaction R08575 (tal), as in step 2 of module M00007.
8) D-Erythrose 4-phosphate + D-Xylulose 5-phosphate <=> D-Fructose 6-phosphate + D-Glyceraldehyde 3-phosphate. Reaction R01067 (KG103_09820), as in step 1 of module M00007.
9) D-Fructose 6-phosphate <=> alpha-D-Glucose 6-phosphate. alpha-D-Glucose 6-phosphate <=> D-Fructose 6-phosphate (R13199, EC 5.3.1.9). Catalysed by glucose-6-phosphate isomerase: pgi (KG103_06615).
10) alpha-D-Glucose 6-phosphate <=> beta-D-Glucose 6-phosphate (R02739, EC 5.3.1.9). Catalysed by glucose-6-phosphate isomerase: pgi.

Reductive citrate cycle (Arnon-Buchanan cycle) (module M00173, partly present)
1) Acetyl-CoA <=> Pyruvate. Reaction R01196 or R10866. No gene is listed for this step.
2) Pyruvate <=> Phosphoenolpyruvate. ATP + Pyruvate + H2O <=> AMP + Phosphoenolpyruvate + Orthophosphate (R00199, EC 2.7.9.2). Catalysed by pyruvate, water dikinase: KG103_01490. Alternatively: ATP + Pyruvate + Orthophosphate <=> AMP + Phosphoenolpyruvate + Diphosphate (R00206, EC 2.7.9.1). Catalysed by pyruvate, orthophosphate dikinase: ppdK (KG103_11275).
3) Phosphoenolpyruvate <=> Oxaloacetate. Reaction R00345 (KG103_11460), as in step 1 of module M00168.
4) Oxaloacetate <=> (S)-Malate. Reaction R00342 (KG103_12715), as in step 2 of module M00168.
5) (S)-Malate <=> Fumarate. (S)-Malate <=> Fumarate + H2O (R01082, EC 4.2.1.2). Catalysed by fumarate hydratase, class II: KG103_05045.
6) Fumarate <=> Succinate. Quinone + Succinate <=> Hydroquinone + Fumarate (R02164, EC 1.3.5.1). Catalysed by succinate dehydrogenase flavoprotein subunit: KG103_05285, KG103_09725, KG103_15340; succinate dehydrogenase iron-sulfur subunit: KG103_05280, KG103_09720; succinate dehydrogenase cytochrome b subunit: sdhC (KG103_05295), KG103_09730; succinate dehydrogenase membrane anchor subunit: KG103_05290.
7) Succinate <=> Succinyl-CoA. ATP + Succinate + CoA <=> ADP + Orthophosphate + Succinyl-CoA (R00405, EC 6.2.1.5). Catalysed by succinyl-CoA synthetase alpha subunit: sucD (KG103_12760); succinyl-CoA synthetase beta subunit: sucC (KG103_12765).
8) Succinyl-CoA <=> 2-Oxoglutarate. Reaction R01197. No gene is listed for this step.
9) 2-Oxoglutarate <=> Isocitrate. Isocitrate + NADP+ <=> 2-Oxoglutarate + CO2 + NADPH + H+ (R00267, EC 1.1.1.42). Catalysed by isocitrate dehydrogenase: KG103_12720.
10) Isocitrate <=> cis-Aconitate. Isocitrate <=> cis-Aconitate + H2O (R01900, EC 4.2.1.3). Catalysed by aconitate hydratase A / 2-methylisocitrate dehydratase: acnA (KG103_08625).
11) cis-Aconitate <=> Citrate. Citrate <=> cis-Aconitate + H2O (R01325, EC 4.2.1.3). Catalysed by aconitate hydratase A / 2-methylisocitrate dehydratase: acnA.
12) Citrate <=> (3S)-Citryl-CoA. Reaction R01322. No gene is listed for this step.
13) (3S)-Citryl-CoA <=> Oxaloacetate + Acetyl-CoA. Reaction R00354. No gene is listed for this step.

Reductive pentose phosphate cycle (Calvin cycle) (module M00165, partly present)
1) CO2 + D-Ribulose 1,5-bisphosphate <=> 3-Phospho-D-glycerate. Reaction R00024. No gene is listed for this step.
2) 3-Phospho-D-glycerate <=> 3-Phospho-D-glyceroyl phosphate. ATP + 3-Phospho-D-glycerate <=> ADP + 3-Phospho-D-glyceroyl phosphate (R01512, EC 2.7.2.3). Catalysed by phosphoglycerate kinase: KG103_09860.
3) 3-Phospho-D-glyceroyl phosphate <=> D-Glyceraldehyde 3-phosphate. D-Glyceraldehyde 3-phosphate + Orthophosphate + NAD+ <=> 3-Phospho-D-glyceroyl phosphate + NADH + H+ (R01061, EC 1.2.1.12). Catalysed by glyceraldehyde 3-phosphate dehydrogenase (phosphorylating): gap (KG103_09865).
4) D-Glyceraldehyde 3-phosphate <=> Glycerone phosphate (R01015, EC 5.3.1.1). Catalysed by triosephosphate isomerase (TIM): tpiA (KG103_09855).
5) D-Glyceraldehyde 3-phosphate + Glycerone phosphate <=> D-Fructose 1,6-bisphosphate. D-Fructose 1,6-bisphosphate <=> Glycerone phosphate + D-Glyceraldehyde 3-phosphate (R01068, EC 4.1.2.13). Catalysed by fructose-bisphosphate aldolase, class II: fbaA (KG103_15130).
6) D-Fructose 1,6-bisphosphate <=> D-Fructose 6-phosphate. Reaction R00762. No gene is listed for this step.
7) D-Fructose 6-phosphate + D-Glyceraldehyde 3-phosphate <=> D-Erythrose 4-phosphate + D-Xylulose 5-phosphate. Reaction R01067 (KG103_09820), as in step 1 of module M00007.
8) D-Erythrose 4-phosphate + Glycerone phosphate <=> Sedoheptulose 1,7-bisphosphate. Sedoheptulose 1,7-bisphosphate <=> Glycerone phosphate + D-Erythrose 4-phosphate (R01829, EC 4.1.2.13). Catalysed by fructose-bisphosphate aldolase, class II: fbaA.
9) From the product of step 7: D-Erythrose 4-phosphate + D-Fructose 6-phosphate <=> Sedoheptulose 7-phosphate + D-Glyceraldehyde 3-phosphate. Reaction R08575 (tal), as in step 2 of module M00007.
10) From the product of step 8: Sedoheptulose 1,7-bisphosphate <=> Sedoheptulose 7-phosphate. Reaction R01845. No gene is listed for this step.
11) Sedoheptulose 7-phosphate + D-Glyceraldehyde 3-phosphate <=> D-Ribose 5-phosphate + D-Xylulose 5-phosphate. Reaction R01641 (KG103_09820), as in step 3 of module M00007.
12) D-Ribose 5-phosphate <=> D-Ribulose 5-phosphate. Reaction R01056 (KG103_00870, KG103_06945), as in step 5 of module M00007.
13) From the product of step 11: D-Xylulose 5-phosphate <=> D-Ribulose 5-phosphate. Reaction R01529 (rpe), as in step 4 of module M00007.
14) D-Ribulose 5-phosphate <=> D-Ribulose 1,5-bisphosphate. Reaction R01523. No gene is listed for this step.

Methylcitrate cycle (module M00982, partly present)
1) Oxaloacetate + Propanoyl-CoA <=> 2-Methylcitrate. Reaction R00931. No gene is listed for this step.
2) 2-Methylcitrate <=> 2-Methyl-trans-aconitate. Reaction R11263. No gene is listed for this step.
3) 2-Methyl-trans-aconitate <=> (Z)-But-2-ene-1,2,3-tricarboxylate. Reaction R11264. No gene is listed for this step.
4) (Z)-But-2-ene-1,2,3-tricarboxylate <=> (2S,3R)-3-Hydroxybutane-1,2,3-tricarboxylate. (2S,3R)-3-Hydroxybutane-1,2,3-tricarboxylate <=> (Z)-But-2-ene-1,2,3-tricarboxylate + H2O (R04425, EC 4.2.1.99). Catalysed by aconitate hydratase A / 2-methylisocitrate dehydratase: acnA.
5) (2S,3R)-3-Hydroxybutane-1,2,3-tricarboxylate <=> Succinate. (2S,3R)-3-Hydroxybutane-1,2,3-tricarboxylate <=> Pyruvate + Succinate (R00409, EC 4.1.3.30). Catalysed by isocitrate/methylisocitrate lyase: aceA (KG103_00210).
6) Succinate <=> Fumarate. Reaction R02164 (KG103_05285, KG103_09725, KG103_15340, KG103_05280, KG103_09720, sdhC, KG103_09730, KG103_05290), as in step 6 of module M00173.
7) Fumarate <=> (S)-Malate. Reaction R01082 (KG103_05045), as in step 5 of module M00173.
8) (S)-Malate <=> Oxaloacetate. Reaction R00342 (KG103_12715), as in step 2 of module M00168. Alternatively: (S)-Malate + Quinone <=> Oxaloacetate + Hydroquinone (R00361, EC 1.1.5.4). Catalysed by malate dehydrogenase (quinone): mqo (KG103_09680).

Assimilatory sulfate reduction, sulfate => H2S (module M00176, partly present)
1) Sulfate <=> Adenylyl sulfate. ATP + Sulfate <=> Diphosphate + Adenylyl sulfate (R00529, EC 2.7.7.4). Catalysed by sulfate adenylyltransferase subunit 1: KG103_08750; sulfate adenylyltransferase subunit 2: cysD (KG103_08755).
2) Adenylyl sulfate <=> 3'-Phosphoadenylyl sulfate. Reaction R00509. No gene is listed for this step.
3) 3'-Phosphoadenylyl sulfate <=> Sulfite. Thioredoxin + 3'-Phosphoadenylyl sulfate <=> Thioredoxin disulfide + Sulfite + Adenosine 3',5'-bisphosphate (R02021, EC 1.8.4.8). Catalysed by phosphoadenosine phosphosulfate reductase: KG103_08760.
4) Sulfite <=> Hydrogen sulfide. Hydrogen sulfide + 3 NADP+ + 3 H2O <=> Sulfite + 3 NADPH + 3 H+ (R00858, EC 1.8.1.2). Catalysed by sulfite reductase (NADPH) flavoprotein alpha-component: KG103_08885. Alternatively: Hydrogen sulfide + 6 Oxidized ferredoxin + 3 H2O <=> Sulfite + 6 Reduced ferredoxin + 6 H+ (R00859, EC 1.8.7.1). Catalysed by sulfite reductase (ferredoxin): KG103_08770.

Semi-phosphorylative Entner-Doudoroff pathway, gluconate => glycerate-3P (module M00308, partly present)
1) D-Gluconic acid <=> 2-Dehydro-3-deoxy-D-gluconate. Reaction R01538. No gene is listed for this step.
2) 2-Dehydro-3-deoxy-D-gluconate <=> 2-Dehydro-3-deoxy-6-phospho-D-gluconate. ATP + 2-Dehydro-3-deoxy-D-gluconate <=> ADP + 2-Dehydro-3-deoxy-6-phospho-D-gluconate (R01541, EC 2.7.1.45). Catalysed by 2-dehydro-3-deoxygluconokinase: KG103_15150.
3) 2-Dehydro-3-deoxy-6-phospho-D-gluconate <=> D-Glyceraldehyde 3-phosphate + Pyruvate (R05605, EC 4.1.2.14). Catalysed by 2-dehydro-3-deoxyphosphogluconate aldolase / (4S)-4-hydroxy-2-oxoglutarate aldolase: eda (KG103_15145).
4) D-Glyceraldehyde 3-phosphate <=> 3-Phospho-D-glyceroyl phosphate. Reaction R01061 (gap), as in step 3 of module M00165.
5) 3-Phospho-D-glyceroyl phosphate <=> 3-Phospho-D-glycerate. Reaction R01512 (KG103_09860), as in step 2 of module M00165.

Further reactions
* Acetyl-CoA <=> Malonyl-CoA. ATP + Acetyl-CoA + HCO3- <=> ADP + Orthophosphate + Malonyl-CoA (R00742, EC 6.4.1.2). Catalysed by acetyl-CoA/propionyl-CoA/long-chain acyl-CoA carboxylase, biotin carboxylase, biotin carboxyl carrier protein: KG103_05380.
* Propanoyl-CoA <=> (S)-Methylmalonyl-CoA. ATP + Propanoyl-CoA + HCO3- <=> ADP + Orthophosphate + (S)-Methylmalonyl-CoA (R01859, EC 6.4.1.3). Catalysed by acetyl-CoA/propionyl-CoA/long-chain acyl-CoA carboxylase, biotin carboxylase, biotin carboxyl carrier protein: KG103_05380; propionyl-CoA/long-chain acyl-CoA carboxylase carboxyl transferase subunit: KG103_05410.
* Acetoacetyl-CoA <=> Acetyl-CoA. 2 Acetyl-CoA <=> CoA + Acetoacetyl-CoA (R00238, EC 2.3.1.16, 2.3.1.9). Catalysed by acetyl-CoA C-acetyltransferase: KG103_14985, KG103_18350; acetyl-CoA acyltransferase: KG103_08695.
* Catechol <=> 2-Hydroxymuconate semialdehyde. Catechol + Oxygen <=> 2-Hydroxymuconate semialdehyde (R00816, EC 1.13.11.2). Catalysed by catechol 2,3-dioxygenase: KG103_16515.
* Acetaldehyde <=> Acetyl-CoA. Acetaldehyde + CoA + NAD+ <=> Acetyl-CoA + NADH + H+ (R00228, EC 1.2.1.10). Catalysed by acetaldehyde dehydrogenase / alcohol dehydrogenase: adhE (KG103_05450).
* 4-Methylcatechol <=> 2-Hydroxy-5-methyl-cis,cis-muconic semialdehyde. 4-Methylcatechol + Oxygen <=> 2-Hydroxy-5-methyl-cis,cis-muconic semialdehyde (R05295, EC 1.13.11.2). Catalysed by catechol 2,3-dioxygenase: KG103_16515.
* Oxaloacetate + Acetyl-CoA <=> Citrate. Citrate + CoA <=> Acetyl-CoA + H2O + Oxaloacetate (R00351, EC 2.3.3.1). Catalysed by citrate synthase: KG103_05190.
* Isocitrate <=> Oxalosuccinate. Isocitrate + NADP+ <=> Oxalosuccinate + NADPH + H+ (R01899, EC 1.1.1.42). Catalysed by isocitrate dehydrogenase: KG103_12720.
* Oxalosuccinate <=> 2-Oxoglutarate. Oxalosuccinate <=> 2-Oxoglutarate + CO2 (R00268, EC 1.1.1.42). Catalysed by isocitrate dehydrogenase: KG103_12720.
* 2-Oxoglutarate <=> L-Glutamate. L-Glutamate + NADP+ + H2O <=> 2-Oxoglutarate + Ammonia + NADPH + H+ (R00248, EC 1.4.1.13, 1.4.1.3, 1.4.1.4). Catalysed by glutamate dehydrogenase (NAD(P)+): KG103_12115; glutamate dehydrogenase (NADP+): gdhA (KG103_14875); glutamate synthase (NADPH) large chain: gltB (KG103_10070); glutamate synthase (NADPH) small chain: KG103_10065.
* 5-Oxopentanoate <=> Glutarate. 5-Oxopentanoate + NAD+ + H2O <=> Glutarate + NADH + H+ (R02401, EC 1.2.1.20). Catalysed by succinate-semialdehyde dehydrogenase / glutarate-semialdehyde dehydrogenase: KG103_07685, KG103_12975.
* L-Lysine <=> D-Lysine (R00460, EC 5.1.1.10). Catalysed by amino-acid racemase: KG103_04905.
* Glycine <=> L-Serine. 5,10-Methylenetetrahydrofolate + Glycine + H2O <=> Tetrahydrofolate + L-Serine (R00945, EC 2.1.2.1). Catalysed by glycine hydroxymethyltransferase: KG103_12605.
* D-Glycerate <=> 2-Phospho-D-glycerate. D-Glycerate + ATP <=> 2-Phospho-D-glycerate + ADP (R08572, EC 2.7.1.165). Catalysed by glycerate 2-kinase: KG103_10700.
* 2-Phospho-D-glycerate <=> Phosphoenolpyruvate. 2-Phospho-D-glycerate <=> Phosphoenolpyruvate + H2O (R00658, EC 4.2.1.11). Catalysed by enolase 1/2/3: eno (KG103_04785).
* trans-Cinnamate <=> cis-3-(3-Carboxyethenyl)-3,5-cyclohexadiene-1,2-diol. trans-Cinnamate + Oxygen + NADH + H+ <=> cis-3-(3-Carboxyethenyl)-3,5-cyclohexadiene-1,2-diol + NAD+ (R06783, EC 1.14.12.19). Catalysed by 3-phenylpropionate/trans-cinnamate dioxygenase ferredoxin component: KG103_08415.
* trans-3-Hydroxycinnamate <=> trans-2,3-Dihydroxycinnamate. trans-3-Hydroxycinnamate + Oxygen + NADH + H+ <=> trans-2,3-Dihydroxycinnamate + H2O + NAD+ (R06787, EC 1.14.13.127). Catalysed by 3-(3-hydroxy-phenyl)propionate hydroxylase: KG103_01790.
* 3-Oxoadipyl-CoA <=> Succinyl-CoA. Succinyl-CoA + Acetyl-CoA <=> CoA + 3-Oxoadipyl-CoA (R00829, EC 2.3.1.16). Catalysed by acetyl-CoA acyltransferase: KG103_08695.
* Acetate <=> Acetyl-CoA. ATP + Acetate + CoA <=> AMP + Diphosphate + Acetyl-CoA (R00235, EC 6.2.1.1). Catalysed by acetyl-CoA synthetase: acs (KG103_07005), acs (KG103_14240).
* 10-Formyltetrahydrofolate <=> 5,10-Methenyltetrahydrofolate. 5,10-Methenyltetrahydrofolate + H2O <=> 10-Formyltetrahydrofolate + H+ (R01655, EC 3.5.4.9). Catalysed by methylenetetrahydrofolate dehydrogenase (NADP+) / methenyltetrahydrofolate cyclohydrolase: KG103_12600.
* 5,10-Methenyltetrahydrofolate <=> 5,10-Methylenetetrahydrofolate. 5,10-Methylenetetrahydrofolate + NADP+ <=> 5,10-Methenyltetrahydrofolate + NADPH (R01220, EC 1.5.1.5). Catalysed by methylenetetrahydrofolate dehydrogenase (NADP+) / methenyltetrahydrofolate cyclohydrolase: KG103_12600.
* 5,10-Methylenetetrahydrofolate <=> 5-Methyltetrahydrofolate. 5-Methyltetrahydrofolate + NAD+ <=> 5,10-Methylenetetrahydrofolate + NADH + H+ (R07168, EC 1.5.1.54). Catalysed by methylenetetrahydrofolate reductase (NADH): KG103_00495.
* Coenzyme F420-0 <=> Coenzyme F420-1. Coenzyme F420-0 + GTP + L-Glutamate <=> Coenzyme F420-1 + GDP + Orthophosphate (R09399, EC 6.3.2.31). Catalysed by coenzyme F420-0:L-glutamate ligase / coenzyme F420-1:gamma-L-glutamate ligase: KG103_07160.
* Coenzyme F420-1 <=> Coenzyme F420. Coenzyme F420-1 + GTP + L-Glutamate <=> Coenzyme F420 + GDP + Orthophosphate (R09400, EC 6.3.2.34). Catalysed by coenzyme F420-0:L-glutamate ligase / coenzyme F420-1:gamma-L-glutamate ligase: KG103_07160.
* (2R)-3-Sulfolactate <=> 3-Sulfopyruvate. (2R)-3-Sulfolactate + NAD+ <=> 3-Sulfopyruvate + NADH + H+ (R07136, EC 1.1.1.37). Catalysed by malate dehydrogenase: KG103_12715.
* L-Aspartate <=> 4-Phospho-L-aspartate. ATP + L-Aspartate <=> ADP + 4-Phospho-L-aspartate (R00480, EC 2.7.2.4). Catalysed by aspartate kinase: KG103_16100.
* 4-Phospho-L-aspartate <=> L-Aspartate 4-semialdehyde. L-Aspartate 4-semialdehyde + Orthophosphate + NADP+ <=> 4-Phospho-L-aspartate + NADPH + H+ (R02291, EC 1.2.1.11). Catalysed by aspartate-semialdehyde dehydrogenase: KG103_16095.
* L-Ribulose 5-phosphate <=> D-Xylulose 5-phosphate (R05850, EC 5.1.3.4). Catalysed by L-ribulose-5-phosphate 4-epimerase: KG103_13950.
* D-Galacturonate <=> D-Tagaturonate (R01983, EC 5.3.1.12). Catalysed by glucuronate isomerase: uxaC (KG103_15295).
* D-Fructose 6-phosphate <=> D-Fructose 1,6-bisphosphate. ATP + D-Fructose 6-phosphate <=> ADP + D-Fructose 1,6-bisphosphate (R00756, EC 2.7.1.11). Catalysed by ATP-dependent phosphofructokinase / diphosphate-dependent phosphofructokinase: KG103_09955, KG103_17855.
* Nitrite <=> Ammonia. Ammonia + 3 NAD+ + 2 H2O <=> Nitrite + 3 NADH + 3 H+ (R00787, EC 1.7.1.15). Catalysed by nitrite reductase (NADH) large subunit: nirB (KG103_08960); nitrite reductase (NADH) small subunit: KG103_08965.
* Acetate <=> Acetyl-CoA. ATP + Acetate + CoA <=> ADP + Acetyl-CoA + Orthophosphate (R00229, EC 6.2.1.13). Catalysed by acetate---CoA ligase (ADP-forming): KG103_01785.
* (S)-Malate <=> Glyoxylate. (S)-Malate + CoA <=> Acetyl-CoA + H2O + Glyoxylate (R00472, EC 2.3.3.9). Catalysed by malate synthase: aceB (KG103_00205).
* Pyruvate <=> Phosphoenolpyruvate. ATP + Pyruvate <=> ADP + Phosphoenolpyruvate (R00200, EC 2.7.1.40). Catalysed by pyruvate kinase: pyk (KG103_10060).
* Pyruvate <=> Acetyl-CoA. Pyruvate + CoA + NAD+ <=> Acetyl-CoA + CO2 + NADH + H+ (R00209, EC 1.2.1.104). Catalysed by pyruvate dehydrogenase E1 component: aceE (KG103_10985); dihydrolipoyl dehydrogenase: lpdA (KG103_10770); pyruvate dehydrogenase E2 component (dihydrolipoyllysine-residue acetyltransferase): sucB (KG103_10775).
* Pyruvate <=> Acetyl-CoA. Acetyl-CoA + Formate <=> CoA + Pyruvate (R00212, EC 2.3.1.54). Catalysed by formate C-acetyltransferase: pflB (KG103_08680).
* Succinate semialdehyde <=> Succinate. Succinate semialdehyde + NAD+ + H2O <=> Succinate + NADH + H+ (R00713, EC 1.2.1.16). Catalysed by succinate-semialdehyde dehydrogenase / glutarate-semialdehyde dehydrogenase: KG103_07685, KG103_12975.
* Succinate semialdehyde <=> Succinate. Succinate semialdehyde + NADP+ + H2O <=> Succinate + NADPH + H+ (R00714, EC 1.2.1.16, 1.2.1.79). Catalysed by succinate-semialdehyde dehydrogenase / glutarate-semialdehyde dehydrogenase: KG103_07685, KG103_12975.
* Oxaloacetate <=> Phosphoenolpyruvate. GTP + Oxaloacetate <=> GDP + Phosphoenolpyruvate + CO2 (R00431, EC 4.1.1.32). Catalysed by phosphoenolpyruvate carboxykinase (GTP): KG103_00220.
* Oxaloacetate <=> Phosphoenolpyruvate. ITP + Oxaloacetate <=> IDP + Phosphoenolpyruvate + CO2 (R00726, EC 4.1.1.32). Catalysed by phosphoenolpyruvate carboxykinase (GTP): KG103_00220.
* L-Glutamate <=> L-Glutamine. 2 L-Glutamate + NADP+ <=> L-Glutamine + 2-Oxoglutarate + NADPH + H+ (R00114, EC 1.4.1.13). Catalysed by glutamate synthase (NADPH) large chain: gltB; glutamate synthase (NADPH) small chain: KG103_10065.
* L-Glutamate <=> 2-Oxoglutarate. L-Glutamate + NAD+ + H2O <=> 2-Oxoglutarate + Ammonia + NADH + H+ (R00243, EC 1.4.1.3). Catalysed by glutamate dehydrogenase (NAD(P)+): KG103_12115.
* 2-Oxoglutarate <=> Succinyl-CoA. 2-Oxoglutarate + CoA + NAD+ <=> Succinyl-CoA + CO2 + NADH + H+ (R08549, EC 1.2.1.105). Catalysed by dihydrolipoyl dehydrogenase: lpdA; multifunctional 2-oxoglutarate metabolism enzyme: KG103_06285.
* L-Glutamate <=> 4-Aminobutanoate. L-Glutamate <=> 4-Aminobutanoate + CO2 (R00261, EC 4.1.1.15). Catalysed by glutamate decarboxylase: KG103_14940, KG103_14955.
* L-Glutamate <=> L-Glutamyl-tRNA(Glu). tRNA(Glu) + L-Glutamate + ATP <=> L-Glutamyl-tRNA(Glu) + Diphosphate + AMP (R05578, EC 6.1.1.17). Catalysed by glutamyl-tRNA synthetase: KG103_06205.
